Organism: Bos taurus
Category: Metabolic
Propagated by homology from PW040608

Description:
A triglyceride (TG, triacylglycerol, TAG, or triacylglyceride) is an ester derived from glycerol and three fatty acids. Triglycerides are the main constituents of body fat in humans and other animals, as well as vegetable fat. They are also present in the blood to enable the bidirectional transference of adipose fat and blood glucose from the liver, and are a major component of human skin oils. (Wikipedia) De novo biosynthesis of triglycerides is also known as the phosphatidic acid pathway, and it is mainly associated with the liver and adipose tissue. All membrane-localized enzymes are coloured dark green in the image. First, dihydroxyacetone phosphate (or glycerone phosphate) from glycolysis is used by the cytosolic enzyme glycerol-3-phosphate dehydrogenase [NAD(+)] to synthesize sn-glycerol 3-phosphate. Second, the mitochondrial outer membrane enzyme glycerol-3-phosphate acyltransferase esterifies an acyl-group to the sn-1 position of sn-glycerol 3-phosphate to form 1-acyl-sn-glycerol 3-phosphate (lysophosphatidic acid or LPA). The next three steps are localized to the endoplasmic reticulum membrane. The enzyme 1-acyl-sn-glycerol-3-phosphate acyltransferase converts LPA into phosphatidic acid (1,2-diacyl-sn-glycerol 3-phosphate) by esterifying an acyl-group to the sn-2 position of the glycerol backbone. Next, magnesium-dependent phosphatidate phosphatase catalyzes the conversion of phosphatidic acid into diacylglycerol. Last, the enzyme diacylglycerol O-acyltransferase synthesizes triacylglycerol from diacylglycerol and a fatty acyl-CoA.

Reactions among these elements:
1. Dihydroxyacetone phosphate + NADH => Glycerol 3-phosphate + NAD; enzyme: Glycerol-3-phosphate dehydrogenase [NAD(+)], cytoplasmic (GPD1)
2. Isononadecanoyl-CoA + Glycerol 3-phosphate => Coenzyme A + LysoPA(i-19:0/0:0); enzyme: Glycerol-3-phosphate acyltransferase (GNPAT), glycerol-3-phosphate acyltransferase
3. LysoPA(i-19:0/0:0) + Anteisopentacosanoyl-CoA => Coenzyme A + PA(i-19:0/a-25:0); enzyme: 1-Acyl-sn-glycerol-3-phosphate acyltransferase
4. PA(i-19:0/a-25:0) + Water => DG(i-19:0/a-25:0/0:0) + Phosphate; enzyme: Phosphatidate phosphatase
5. DG(i-19:0/a-25:0/0:0) + Lauroyl-CoA => TG(i-19:0/a-25:0/12:0) + Coenzyme A; enzyme: Diacylglycerol O-acyltransferase

Proteins:
Glycerol-3-phosphate dehydrogenase [NAD(+)], cytoplasmic (GPD1, Q5EA88)

Metabolites:
Anteisopentacosanoyl-CoA; Coenzyme A; DG(i-19:0/a-25:0/0:0); Dihydroxyacetone phosphate; Glycerol 3-phosphate; Hydrogen Ion; Isononadecanoyl-CoA; Lauroyl-CoA; LysoPA(i-19:0/0:0); NAD; NADH; PA(i-19:0/a-25:0); Phosphate; TG(i-19:0/a-25:0/12:0); Water

Pathway: De Novo Triacylglycerol Biosynthesis TG(i-19:0/a-25:0/12:0) (PW165376)